One subsystem of A_muciniphila_BAA835 (cumbof/muODE), a genome-scale metabolic model of an organism or community that the file does not name: 5 reactions and 1 gene.

reaction | equation | compartment | EC | gene rule | PMID
alpha-D-Glucose 1-phosphate 1,6-phosphomutase | Glucose-1-phosphate <=> D-glucose-6-phosphate | cytosol | 5.4.2.2 | NC_010655_1_156 | -
D-Ribose 1,5-phosphomutase | Ribose 1-phosphate <=> ribose-5-phosphate | cytosol | 5.4.2.2 | NC_010655_1_156 | -
alpha-D-Hexose 1-phosphate 1,6-phosphomutase | alpha-D-Hexose 1-phosphate <=> alpha-D-Hexose 6-phosphate | cytosol | 5.4.2.2 | NC_010655_1_156 | -
alpha-D-glucose 1,6-phosphomutase | Glucose-1-phosphate <=> beta-D-Glucose 6-phosphate | cytosol | 5.4.2.2 | NC_010655_1_156 | -
D-Ribose 1,5-phosphomutase | Ribose 1-phosphate <=> alpha-D-Ribose 5-phosphate | cytosol | 5.4.2.2 | NC_010655_1_156 | -

Subsystem: UDP-alpha-D-glucose biosynthesis I